# Phenylalanine metabolism - Klebsiella variicola 342
KEGG pathway kpe00360
Organism: Klebsiella variicola 342 (Prokaryotes > Bacteria > Enterobacteria > Klebsiella)
Derived from the reference map by orthology, which does not show that the pathway is active here.
Class: Metabolism > Amino acid metabolism

Phenylacetate degradation, phenylaxetate => acetyl-CoA/succinyl-CoA (module M00878, complete in this genome):
1) Phenylacetic acid => Phenylacetyl-CoA. ATP + Phenylacetic acid + CoA <=> AMP + Diphosphate + Phenylacetyl-CoA (R02539, EC 6.2.1.30). Catalysed by phenylacetate-CoA ligase: paaK (KPK_2990).
2) Phenylacetyl-CoA => 2-(1,2-Epoxy-1,2-dihydrophenyl)acetyl-CoA. Phenylacetyl-CoA + Oxygen + NADPH + H+ <=> 2-(1,2-Epoxy-1,2-dihydrophenyl)acetyl-CoA + H2O + NADP+ (R09838, EC 1.14.13.149). Catalysed by ring-1,2-phenylacetyl-CoA epoxidase subunit PaaA: paaA (KPK_3000); ring-1,2-phenylacetyl-CoA epoxidase subunit PaaB: paaB (KPK_2999); ring-1,2-phenylacetyl-CoA epoxidase subunit PaaC: paaC (KPK_2998); ring-1,2-phenylacetyl-CoA epoxidase subunit PaaD: paaD (KPK_2997); ring-1,2-phenylacetyl-CoA epoxidase subunit PaaE: paaE (KPK_2996).
3) 2-(1,2-Epoxy-1,2-dihydrophenyl)acetyl-CoA <=> 2-Oxepin-2(3H)-ylideneacetyl-CoA (R09837, EC 5.3.3.18). Catalysed by 2-(1,2-epoxy-1,2-dihydrophenyl)acetyl-CoA isomerase: paaG (KPK_2994).
4) 2-Oxepin-2(3H)-ylideneacetyl-CoA => 3-Oxo-5,6-dehydrosuberyl-CoA semialdehyde. 2-Oxepin-2(3H)-ylideneacetyl-CoA + H2O <=> 3-Oxo-5,6-dehydrosuberyl-CoA semialdehyde (R09836, EC 3.3.2.12). Catalysed by oxepin-CoA hydrolase / 3-oxo-5,6-dehydrosuberyl-CoA semialdehyde dehydrogenase: maoC (KPK_3001).
5) 3-Oxo-5,6-dehydrosuberyl-CoA semialdehyde => 3-Oxo-5,6-dehydrosuberyl-CoA. 3-Oxo-5,6-dehydrosuberyl-CoA semialdehyde + NADP+ + H2O <=> 3-Oxo-5,6-dehydrosuberyl-CoA + NADPH + H+ (R09820, EC 1.2.1.91). Catalysed by oxepin-CoA hydrolase / 3-oxo-5,6-dehydrosuberyl-CoA semialdehyde dehydrogenase: maoC.
6) 3-Oxo-5,6-dehydrosuberyl-CoA => 5-Carboxy-2-pentenoyl-CoA. 3-Oxo-5,6-dehydrosuberyl-CoA + CoA <=> 5-Carboxy-2-pentenoyl-CoA + Acetyl-CoA (R09839, EC 2.3.1.223). Catalysed by 3-oxo-5,6-didehydrosuberyl-CoA/3-oxoadipyl-CoA thiolase: paaJ (KPK_2991); 2-(1,2-epoxy-1,2-dihydrophenyl)acetyl-CoA isomerase: paaG.
7) 5-Carboxy-2-pentenoyl-CoA => (3S)-3-Hydroxyadipyl-CoA. 5-Carboxy-2-pentenoyl-CoA + H2O <=> (3S)-3-Hydroxyadipyl-CoA (R06942, EC 4.2.1.17). Catalysed by enoyl-CoA hydratase: paaF (KPK_2995).
8) (3S)-3-Hydroxyadipyl-CoA => 3-Oxoadipyl-CoA. (3S)-3-Hydroxyadipyl-CoA + NAD+ <=> 3-Oxoadipyl-CoA + NADH + H+ (R06941, EC 1.1.1.157). Catalysed by 3-hydroxybutyryl-CoA dehydrogenase: KPK_2275, paaH (KPK_2993).
9) 3-Oxoadipyl-CoA => Succinyl-CoA. Succinyl-CoA + Acetyl-CoA <=> CoA + 3-Oxoadipyl-CoA (R00829, EC 2.3.1.174). Catalysed by 3-oxo-5,6-didehydrosuberyl-CoA/3-oxoadipyl-CoA thiolase: paaJ.

Trans-cinnamate degradation, trans-cinnamate => acetyl-CoA (module M00545, complete in this genome):
1) trans-Cinnamate => cis-3-(3-Carboxyethenyl)-3,5-cyclohexadiene-1,2-diol. Reaction R06783. No gene is listed for this step.
2) cis-3-(3-Carboxyethenyl)-3,5-cyclohexadiene-1,2-diol => trans-2,3-Dihydroxycinnamate. Reaction R06785. No gene is listed for this step.
3) From the substrate of step 1: trans-Cinnamate => trans-3-Hydroxycinnamate. Reaction R06781. No gene is listed for this step.
4) trans-3-Hydroxycinnamate => trans-2,3-Dihydroxycinnamate. trans-3-Hydroxycinnamate + Oxygen + NADH + H+ <=> trans-2,3-Dihydroxycinnamate + H2O + NAD+ (R06787, EC 1.14.13.127). Catalysed by 3-(3-hydroxy-phenyl)propionate hydroxylase: mhpA (KPK_2201).
5) trans-2,3-Dihydroxycinnamate => 2-Hydroxy-6-ketononatrienedioate. trans-2,3-Dihydroxycinnamate + Oxygen <=> 2-Hydroxy-6-ketononatrienedioate (R06788, EC 1.13.11.16). Catalysed by 2,3-dihydroxyphenylpropionate 1,2-dioxygenase: mhpB (KPK_2202).
6) 2-Hydroxy-6-ketononatrienedioate => 2-Hydroxy-2,4-pentadienoate. 2-Hydroxy-6-ketononatrienedioate + H2O <=> 2-Hydroxy-2,4-pentadienoate + Fumarate (R06789, EC 3.7.1.14). Catalysed by 2-hydroxy-6-oxonona-2,4-dienedioate hydrolase: mhpC (KPK_2203).
7) 2-Hydroxy-2,4-pentadienoate => 4-Hydroxy-2-oxopentanoate. 2-Hydroxy-2,4-pentadienoate + H2O <=> 4-Hydroxy-2-oxopentanoate (R02601, EC 4.2.1.80). Catalysed by 2-keto-4-pentenoate hydratase: mhpD (KPK_2204).
8) 4-Hydroxy-2-oxopentanoate => Acetaldehyde. Acetaldehyde + Pyruvate <=> 4-Hydroxy-2-oxopentanoate (R00750, EC 4.1.3.39). Catalysed by 4-hydroxy 2-oxovalerate aldolase: mhpE (KPK_2206).
9) Acetaldehyde <=> Acetyl-CoA. Acetaldehyde + CoA + NAD+ <=> Acetyl-CoA + NADH + H+ (R00228, EC 1.2.1.10). Catalysed by acetaldehyde dehydrogenase: mhpF (KPK_2205).

Further reactions:
3-(2,3-Dihydroxyphenyl)propanoate => 2-Hydroxy-6-oxonona-2,4-diene-1,9-dioate. 3-(2,3-Dihydroxyphenyl)propanoate + Oxygen <=> 2-Hydroxy-6-oxonona-2,4-diene-1,9-dioate (R04376, EC 1.13.11.16). Catalysed by 2,3-dihydroxyphenylpropionate 1,2-dioxygenase: mhpB.
2-Hydroxy-6-oxonona-2,4-diene-1,9-dioate => Succinate + 2-Hydroxy-2,4-pentadienoate. 2-Hydroxy-2,4-pentadienoate + Succinate <=> 2-Hydroxy-6-oxonona-2,4-diene-1,9-dioate + H2O (R02603, EC 3.7.1.14). Catalysed by 2-hydroxy-6-oxonona-2,4-dienedioate hydrolase: mhpC.
3-(3-Hydroxyphenyl)propanoic acid => 3-(2,3-Dihydroxyphenyl)propanoate. 3-(3-Hydroxyphenyl)propanoic acid + Oxygen + NADH + H+ <=> 3-(2,3-Dihydroxyphenyl)propanoate + H2O + NAD+ (R06786, EC 1.14.13.127). Catalysed by 3-(3-hydroxy-phenyl)propionate hydroxylase: mhpA.
Phenylacetyl-CoA => Phenylacetic acid. Phenylacetyl-CoA + H2O <=> Phenylacetic acid + CoA (R09840, EC 3.1.2.-). Catalysed by acyl-CoA thioesterase: paaI (KPK_2992).
Phenyllactate <=> Phenylpyruvate. Phenyllactate + NAD+ <=> Phenylpyruvate + NADH + H+ (R01370, EC 1.1.1.237). Catalysed by hydroxycarboxylate dehydrogenase B: KPK_2241.
Phenylpyruvate <=> L-Phenylalanine. L-Phenylalanine + 2-Oxoglutarate <=> Phenylpyruvate + L-Glutamate (R00694, EC 2.6.1.1, 2.6.1.57, 2.6.1.9). Catalysed by aspartate aminotransferase: aatB (KPK_1829), aatA (KPK_3294); aspartate aminotransferase: aspC (KPK_3604); histidinol-phosphate aminotransferase: hisC (KPK_1688), KPK_1796; aromatic-amino-acid transaminase: tyrB (KPK_5234), KPK_3041.
D-Phenylalanine => Phenylpyruvate. D-Phenylalanine + H2O + Quinone <=> Phenylpyruvate + Ammonia + Hydroquinone (R01374, EC 1.4.5.1). Catalysed by D-amino-acid dehydrogenase: dadA (KPK_1985), KPK_2146.
Phenylacetaldehyde <=> Phenylacetic acid. Phenylacetaldehyde + NAD+ + H2O <=> Phenylacetic acid + NADH + H+ (R02536, EC 1.2.1.39). Catalysed by phenylacetaldehyde dehydrogenase: feaB (KPK_3016), KPK_4047.
2-Phenylacetamide => Phenylacetic acid. 2-Phenylacetamide + H2O <=> Phenylacetic acid + Ammonia (R02540, EC 3.5.1.4). Catalysed by amidase: KPK_2671.
L-Phenylalanine => N-Acetyl-L-phenylalanine. Acetyl-CoA + L-Phenylalanine <=> CoA + N-Acetyl-L-phenylalanine (R00693, EC 2.3.1.53). Catalysed by L-phenylalanine/L-methionine N-acetyltransferase: KPK_0307.
L-Phenylalanine => 2-Phenylacetamide. L-Phenylalanine + Oxygen <=> 2-Phenylacetamide + CO2 (R00698, EC 1.11.1.21). Catalysed by catalase-peroxidase: katG (KPK_2536).
Phenethylamine <=> Phenylacetaldehyde. Phenethylamine + Oxygen + H2O <=> Phenylacetaldehyde + Ammonia + Hydrogen peroxide (R02613, EC 1.4.3.21). Catalysed by primary-amine oxidase: tynA (KPK_3002).
Phenyllactate <=> Phenylpyruvate. Phenyllactate + NADP+ <=> Phenylpyruvate + NADPH + H+ (R01371, EC 1.1.1.237). Catalysed by hydroxycarboxylate dehydrogenase B: KPK_2241.
Phenylethyl alcohol <=> Phenylacetaldehyde. Phenylethyl alcohol + NAD+ <=> Phenylacetaldehyde + NADH + H+ (R02611, EC 1.1.1.90). Catalysed by aryl-alcohol dehydrogenase: areB (KPK_2404).

Modules complete in this genome:
Trans-cinnamate degradation, trans-cinnamate => acetyl-CoA (M00545)
Phenylacetate degradation, phenylaxetate => acetyl-CoA/succinyl-CoA (M00878)
